Pathway: Biosynthesis of nucleotide sugars - Mycetohabitans rhizoxinica
KEGG pathway brh01250
Organism: Mycetohabitans rhizoxinica (Prokaryotes > Bacteria > Betaproteobacteria > Mycetohabitans)
The steps and any description are KEGG's general ones. This genome's genes are matched to them by orthology.
Class: Pathway map

UDP-MurNAc biosynthesis, Fru-6P => UDP-MurNAc (module M00995, complete in this genome):
Step 1: D-Fructose 6-phosphate => D-Glucosamine 6-phosphate. L-Glutamine + D-Fructose 6-phosphate <=> L-Glutamate + D-Glucosamine 6-phosphate (R00768, EC 2.6.1.16). Catalysed by glutamine---fructose-6-phosphate transaminase (isomerizing): RBRH_01960.
Step 2: D-Glucosamine 6-phosphate => alpha-D-Glucosamine 1-phosphate. alpha-D-Glucosamine 1-phosphate <=> D-Glucosamine 6-phosphate (R02060, EC 5.4.2.10). Catalysed by phosphoglucosamine mutase: RBRH_01098.
Step 3: alpha-D-Glucosamine 1-phosphate => N-Acetyl-alpha-D-glucosamine 1-phosphate. Acetyl-CoA + alpha-D-Glucosamine 1-phosphate <=> CoA + N-Acetyl-alpha-D-glucosamine 1-phosphate (R05332, EC 2.3.1.157). Catalysed by bifunctional UDP-N-acetylglucosamine pyrophosphorylase / glucosamine-1-phosphate N-acetyltransferase: RBRH_01961.
Step 4: N-Acetyl-alpha-D-glucosamine 1-phosphate => UDP-N-acetyl-alpha-D-glucosamine. UTP + N-Acetyl-alpha-D-glucosamine 1-phosphate <=> Diphosphate + UDP-N-acetyl-alpha-D-glucosamine (R00416, EC 2.7.7.23). Catalysed by bifunctional UDP-N-acetylglucosamine pyrophosphorylase / glucosamine-1-phosphate N-acetyltransferase: RBRH_01961.
Step 5: UDP-N-acetyl-alpha-D-glucosamine => UDP-N-acetyl-3-(1-carboxyvinyl)-D-glucosamine. Phosphoenolpyruvate + UDP-N-acetyl-alpha-D-glucosamine <=> UDP-N-acetyl-3-(1-carboxyvinyl)-D-glucosamine + Orthophosphate (R00660, EC 2.5.1.7). Catalysed by UDP-N-acetylglucosamine 1-carboxyvinyltransferase: RBRH_02295.
Step 6: UDP-N-acetyl-3-(1-carboxyvinyl)-D-glucosamine => UDP-N-acetylmuramate. UDP-N-acetylmuramate + NAD+ <=> UDP-N-acetyl-3-(1-carboxyvinyl)-D-glucosamine + NADH + H+ (R03191, EC 1.3.1.98). Catalysed by UDP-N-acetylmuramate dehydrogenase: RBRH_03323. Alternatively: UDP-N-acetylmuramate + NADP+ <=> UDP-N-acetyl-3-(1-carboxyvinyl)-D-glucosamine + NADPH + H+ (R03192, EC 1.3.1.98). Catalysed by UDP-N-acetylmuramate dehydrogenase: RBRH_03323.

ADP-LDmanHep biosynthesis, sedoheptulose-7P => ADP-LDmanHep (module M00064, complete in this genome):
Step 1: Sedoheptulose 7-phosphate <=> D-glycero-beta-D-manno-Heptose 7-phosphate (R05645, EC 5.3.1.28). Catalysed by D-sedoheptulose 7-phosphate isomerase: RBRH_03060.
Step 2: D-glycero-beta-D-manno-Heptose 7-phosphate => D-glycero-beta-D-manno-Heptose 1,7-bisphosphate. ATP + D-glycero-beta-D-manno-Heptose 7-phosphate <=> ADP + D-glycero-beta-D-manno-Heptose 1,7-bisphosphate (R05646, EC 2.7.1.167). Catalysed by D-glycero-beta-D-manno-heptose-7-phosphate kinase: RBRH_01722.
Step 3: D-glycero-beta-D-manno-Heptose 1,7-bisphosphate => D-glycero-beta-D-manno-Heptose 1-phosphate. D-glycero-beta-D-manno-Heptose 1,7-bisphosphate + H2O <=> D-glycero-beta-D-manno-Heptose 1-phosphate + Orthophosphate (R05647, EC 3.1.3.82). Catalysed by D-glycero-D-manno-heptose 1,7-bisphosphate phosphatase: RBRH_01951, RBRH_02012.
Step 4: D-glycero-beta-D-manno-Heptose 1-phosphate => ADP-D-glycero-beta-D-manno-heptose. ATP + D-glycero-beta-D-manno-Heptose 1-phosphate <=> Diphosphate + ADP-D-glycero-beta-D-manno-heptose (R05644, EC 2.7.7.70). Catalysed by D-glycero-beta-D-manno-heptose 1-phosphate adenylyltransferase: RBRH_02228.
Step 5: ADP-D-glycero-beta-D-manno-heptose <=> ADP-L-glycero-beta-D-manno-heptose (R05176, EC 5.1.3.20). Catalysed by ADP-L-glycero-D-manno-heptose 6-epimerase: RBRH_01723.

CMP-KDO biosynthesis, ribulose-5P => CMP-KDO (module M00063, complete in this genome):
Step 1: D-Ribulose 5-phosphate => D-Arabinose 5-phosphate. D-Arabinose 5-phosphate <=> D-Ribulose 5-phosphate (R01530, EC 5.3.1.13). Catalysed by arabinose-5-phosphate isomerase: RBRH_02131.
Step 2: D-Arabinose 5-phosphate => 3-Deoxy-D-manno-octulosonate 8-phosphate. 3-Deoxy-D-manno-octulosonate 8-phosphate + Orthophosphate <=> Phosphoenolpyruvate + D-Arabinose 5-phosphate + H2O (R03254, EC 2.5.1.55). Catalysed by 2-dehydro-3-deoxyphosphooctonate aldolase (KDO 8-P synthase): RBRH_03846.
Step 3: 3-Deoxy-D-manno-octulosonate 8-phosphate => 3-Deoxy-D-manno-octulosonate. 3-Deoxy-D-manno-octulosonate 8-phosphate + H2O <=> 3-Deoxy-D-manno-octulosonate + Orthophosphate (R03350, EC 3.1.3.45). Catalysed by 3-deoxy-D-manno-octulosonate 8-phosphate phosphatase (KDO 8-P phosphatase): RBRH_02132.
Step 4: 3-Deoxy-D-manno-octulosonate => CMP-3-deoxy-D-manno-octulosonate. CTP + 3-Deoxy-D-manno-octulosonate <=> Diphosphate + CMP-3-deoxy-D-manno-octulosonate (R03351, EC 2.7.7.38). Catalysed by 3-deoxy-manno-octulosonate cytidylyltransferase (CMP-KDO synthetase): RBRH_03278.

dTDP-L-Rha biosynthesis, Glc-1P => dTDP-L-Rha (module M00793, complete in this genome):
Step 1: D-Glucose 1-phosphate => dTDP-glucose. dTTP + D-Glucose 1-phosphate <=> Diphosphate + dTDP-glucose (R02328, EC 2.7.7.24). Catalysed by glucose-1-phosphate thymidylyltransferase: rmlA (RBRH_01471).
Step 2: dTDP-glucose => dTDP-4-oxo-6-deoxy-D-glucose. dTDP-glucose <=> dTDP-4-oxo-6-deoxy-D-glucose + H2O (R06513, EC 4.2.1.46). Catalysed by dTDP-glucose 4,6-dehydratase: rmlB (RBRH_01472).
Step 3: dTDP-4-oxo-6-deoxy-D-glucose <=> dTDP-4-dehydro-beta-L-rhamnose (R06514, EC 5.1.3.13). Catalysed by dTDP-4-dehydrorhamnose 3,5-epimerase: rmlC (RBRH_01470).
Step 4: dTDP-4-dehydro-beta-L-rhamnose => dTDP-L-rhamnose. dTDP-L-rhamnose + NADP+ <=> dTDP-4-dehydro-beta-L-rhamnose + NADPH + H+ (R02777, EC 1.1.1.133). Catalysed by dTDP-4-dehydrorhamnose reductase: rmlD (RBRH_01469).

UDP-Glc biosynthesis, Glc => UDP-Glc (module M00549, complete in this genome):
Step 1: alpha-D-Glucose => alpha-D-Glucose 6-phosphate. ATP + alpha-D-Glucose <=> ADP + alpha-D-Glucose 6-phosphate (R01786, EC 2.7.1.2). Catalysed by glucokinase: RBRH_01407.
Step 2: alpha-D-Glucose 6-phosphate => D-Glucose 1-phosphate. D-Glucose 1-phosphate <=> alpha-D-Glucose 6-phosphate (R00959, EC 5.4.2.2). Catalysed by phosphomannomutase / phosphoglucomutase: manB (RBRH_01444).
Step 3: D-Glucose 1-phosphate => UDP-glucose. UTP + D-Glucose 1-phosphate <=> Diphosphate + UDP-glucose (R00289, EC 2.7.7.9). Catalysed by UTP--glucose-1-phosphate uridylyltransferase: RBRH_01060.

GDP-Man biosynthesis, Fru-6P => GDP-Man (module M01000, complete in this genome):
Step 1: D-Fructose 6-phosphate <=> D-Mannose 6-phosphate. D-Mannose 6-phosphate <=> D-Fructose 6-phosphate (R00772, EC 5.3.1.8). Catalysed by mannose-1-phosphate guanylyltransferase / mannose-6-phosphate isomerase: RBRH_03895.
Step 2: D-Mannose 6-phosphate <=> D-Mannose 1-phosphate (R01818, EC 5.4.2.8). Catalysed by phosphomannomutase / phosphoglucomutase: manB.
Step 3: D-Mannose 1-phosphate => GDP-mannose. GTP + D-Mannose 1-phosphate <=> Diphosphate + GDP-mannose (R00885, EC 2.7.7.13). Catalysed by mannose-1-phosphate guanylyltransferase / mannose-6-phosphate isomerase: RBRH_03895.

UDP-Galf biosynthesis, UDP-Glc => UDP-Galf (module M01004, complete in this genome):
Step 1: UDP-glucose <=> UDP-alpha-D-galactose (R00291, EC 5.1.3.2). Catalysed by UDP-glucose 4-epimerase: galE (RBRH_01447).
Step 2: UDP-alpha-D-galactose <=> UDP-alpha-D-galactofuranose (R00505, EC 5.4.99.9). Catalysed by UDP-galactopyranose mutase: glf (RBRH_01460).

UDP-MurNAc biosynthesis, anhMurNAc => UDP-MurNAc (module M00996, partly present):
Step 1: 1,6-Anhydro-N-acetyl-beta-muramate => N-Acetylmuramic acid 6-phosphate. ATP + 1,6-Anhydro-N-acetyl-beta-muramate + H2O <=> ADP + N-Acetylmuramic acid 6-phosphate (R12755, EC 2.7.1.170). Catalysed by anhydro-N-acetylmuramic acid kinase: RBRH_02067.
Step 2: N-Acetylmuramic acid 6-phosphate => N-Acetylmuramate. N-Acetylmuramic acid 6-phosphate + H2O <=> N-Acetylmuramate + Orthophosphate (R11785, EC 3.1.3.105). Catalysed by N-acetyl-D-muramate 6-phosphate phosphatase: RBRH_00057.
Step 3: N-Acetylmuramate => N-Acetylmuramic acid alpha-1-phosphate. N-Acetylmuramate + ATP <=> N-Acetylmuramic acid alpha-1-phosphate + ADP (R11024, EC 2.7.1.221). Catalysed by N-acetylmuramate 1-kinase: RBRH_02055.
Step 4: N-Acetylmuramic acid alpha-1-phosphate => UDP-N-acetylmuramate. Reaction R11025. No gene is listed for this step.

GDP-DDmanHep biosynthesis, sedoheptulose-7P => GDP-DDmanHep (module M01028, partly present):
Step 1: Sedoheptulose 7-phosphate <=> D-glycero-alpha-D-manno-Heptose 7-phosphate (R09769, EC 5.3.1.28). Catalysed by D-sedoheptulose 7-phosphate isomerase: RBRH_03060.
Step 2: D-glycero-alpha-D-manno-Heptose 7-phosphate => D-glycero-alpha-D-manno-Heptose 1,7-bisphosphate. Reaction R09770. No gene is listed for this step.
Step 3: D-glycero-alpha-D-manno-Heptose 1,7-bisphosphate => D-glycero-alpha-D-manno-Heptose 1-phosphate. D-glycero-alpha-D-manno-Heptose 1,7-bisphosphate + H2O <=> D-glycero-alpha-D-manno-Heptose 1-phosphate + Orthophosphate (R09771, EC 3.1.3.83). Catalysed by D-glycero-D-manno-heptose 1,7-bisphosphate phosphatase: RBRH_01951, RBRH_02012.
Step 4: D-glycero-alpha-D-manno-Heptose 1-phosphate => GDP-D-glycero-alpha-D-manno-heptose. Reaction R09772. No gene is listed for this step.

UDP-Xyl/L-Ara biosynthesis, UDP-Glc => UDP-Xyl => UDP-L-Ala (module M00997, partly present):
Step 1: UDP-glucose => UDP-glucuronate. UDP-glucose + H2O + 2 NAD+ <=> UDP-glucuronate + 2 NADH + 2 H+ (R00286, EC 1.1.1.22). Catalysed by UDPglucose 6-dehydrogenase: RBRH_01721.
Step 2: UDP-glucuronate => UDP-D-xylose. UDP-glucuronate <=> UDP-D-xylose + CO2 (R01384, EC 4.1.1.35). Catalysed by UDP-glucuronate decarboxylase: RBRH_01943.
Step 3: UDP-D-xylose <=> UDP-L-arabinose. Reaction R01473. No gene is listed for this step.

Further reactions:
* CDP-4-dehydro-6-deoxy-D-glucose => CDP-4-dehydro-3,6-dideoxy-D-glucose. CDP-4-dehydro-3,6-dideoxy-D-glucose + NAD+ + H2O <=> CDP-4-dehydro-6-deoxy-D-glucose + NADH + H+ (R03391, EC 1.17.1.1). Catalysed by CDP-4-dehydro-6-deoxyglucose reductase, E3: RBRH_00910.
* CDP-4-dehydro-6-deoxy-D-glucose => CDP-4-dehydro-3,6-dideoxy-D-glucose. CDP-4-dehydro-3,6-dideoxy-D-glucose + NADP+ + H2O <=> CDP-4-dehydro-6-deoxy-D-glucose + NADPH + H+ (R03392, EC 1.17.1.1). Catalysed by CDP-4-dehydro-6-deoxyglucose reductase, E3: RBRH_00910.
* alpha-D-Glucose 6-phosphate <=> D-Fructose 6-phosphate (R13199, EC 5.3.1.9). Catalysed by glucose-6-phosphate isomerase: RBRH_01609.
* UDP-L-arabinose <=> UDP-L-arabinofuranose (R09009, EC 5.4.99.9). Catalysed by UDP-galactopyranose mutase: glf.
* N-Acetyl-D-glucosamine => N-Acetyl-alpha-D-glucosamine 1-phosphate. N-Acetyl-D-glucosamine + ATP <=> N-Acetyl-alpha-D-glucosamine 1-phosphate + ADP (R08968, EC 2.7.1.162, 2.7.1.-). Catalysed by N-acetylmuramate 1-kinase: RBRH_02055.

Modules complete in this genome:
* CMP-KDO biosynthesis, ribulose-5P => CMP-KDO (M00063)
* ADP-LDmanHep biosynthesis, sedoheptulose-7P => ADP-LDmanHep (M00064)
* UDP-Glc biosynthesis, Glc => UDP-Glc (M00549)
* dTDP-L-Rha biosynthesis, Glc-1P => dTDP-L-Rha (M00793)
* UDP-GlcNAc biosynthesis, prokaryotes, Fru-6P => UDP-GlcNAc (M00909)
* UDP-MurNAc biosynthesis, Fru-6P => UDP-MurNAc (M00995)
* UDP-Galf biosynthesis, UDP-Glc => UDP-Galf (M01004)
* GDP-Man biosynthesis, Fru-6P => GDP-Man (M01000)
